One subsystem of . (ModelSEED/MicrobiomeNotebooks), a genome-scale metabolic model of an organism or community that the file does not name: 10 reactions and 7 genes.
The model file names no subsystems; reactions are grouped by the subsystem or pathway that their identifiers have in BiGG, VMH, KEGG or MetaCyc, so a group may be only a fragment of its pathway.

1. 1-Deoxy-D-xylulose-5-phosphate isomeroreductase, EC 1.1.1.267
   NADP + 2-C-methyl-D-erythritol4-phosphate <-> NADPH + H+ + 1-deoxy-D-xylulose5-phosphate  (cytosol)
   Genes: BGDBBA_08140

2. CTP: 2-C-Methyl-D-erythritol 4-phosphate cytidylyltransferase, EC 2.7.7.60
   CTP + 2-C-methyl-D-erythritol4-phosphate -> PPi + 4--cytidine5-diphospho-2-C-methyl-D-erythritol  (cytosol)
   Genes: BGDBBA_01295 or BGDBBA_03870

3. ATP:4-(Cytidine 5'-diphospho)-2-C-methyl-D-erythritol 2-phosphotransferase, EC 2.7.1.148
   ATP + 4--cytidine5-diphospho-2-C-methyl-D-erythritol -> ADP + H+ + 2-phospho-4--cytidine5-diphospho-2-C-methyl-D-erythritol  (cytosol)
   Genes: BGDBBA_01500

4. 2-Phospho-4-(cytidine 5'-diphospho)-2-C-methyl-D-erythritol CMP-lyase (cyclizing), EC 4.6.1.12
   2-phospho-4--cytidine5-diphospho-2-C-methyl-D-erythritol <-> CMP + 2-C-methyl-D-erythritol2-4-cyclodiphosphate  (cytosol)
   Genes: BGDBBA_08585

5. 1-hydroxy-2-methyl-2-(E)-butenyl 4-diphosphate reductase (dmpp), EC 1.17.1.2
   NADH + H+ + 1-Hydroxy-2-methyl-2-butenyl 4-diphosphate -> DMAPP + H2O + NAD  (cytosol)

6. Dimethylallyl-diphosphate:isopentenyl-diphosphate, EC 2.5.1.1
   Isopentenyldiphosphate + DMAPP -> PPi + H+ + Geranyldiphosphate  (cytosol)

7. Geranyl-diphosphate:isopentenyl-diphosphate geranyltrans-transferase, EC 2.5.1.10
   Isopentenyldiphosphate + Geranyldiphosphate -> PPi + H+ + Farnesyldiphosphate  (cytosol)
   Genes: BGDBBA_10710

8. (2E,6E)-farnesyl-diphosphate:isopentenyl-diphosphate farnesyltranstransferase (adding 4 isopentenyl units), EC 2.5.1.30
   4 Isopentenyldiphosphate + Farnesyldiphosphate -> 4 PPi + 4 H+ + all-trans-Heptaprenyl diphosphate  (cytosol)
   Genes: BGDBBA_07765

9. trans,trans-Farnesyl-diphosphate:isopentenyl-diphosphate farnesyltranstransferase, EC 2.5.1.29
   Isopentenyldiphosphate + Farnesyldiphosphate -> PPi + H+ + Geranylgeranyl diphosphate  (cytosol)

10. isopentenyl-diphosphate:NAD+ oxidoreductase, EC 1.17.1.2
   NADH + H+ + 1-Hydroxy-2-methyl-2-butenyl 4-diphosphate -> H2O + NAD + Isopentenyldiphosphate  (cytosol)

Genes: BGDBBA_08140, BGDBBA_08585, BGDBBA_01500, BGDBBA_01295, BGDBBA_03870, BGDBBA_10710, BGDBBA_07765

Subsystem: Terpenoid backbone biosynthesis